Sulfurospirillum_0 (cgj-tang/MAMBO_MCMC_run): Primary bile acid biosynthesis
Organism: Sulfurospirillum deleyianum DSM 6946
4 reactions and 1 gene.
The model file names no subsystems; reactions are grouped by the subsystem or pathway that their identifiers have in BiGG, VMH, KEGG or MetaCyc, so a group may be only a fragment of its pathway.

- H2O + Taurochenodeoxycholate ⇌ Taurine + Chenodiol in the cytosol_0. chenodeoxycholoyltaurine amidohydrolase (EC 3.5.1.24, 3.5.1.74), encoded by fig|525898.7.peg.661.
- H2O + Taurocholate ⇌ Taurine + Cholate in the cytosol_0. Taurocholate amidohydrolase (EC 3.5.1.24), encoded by fig|525898.7.peg.661.
- H2O + Glycocholate ⇌ Glycine + Cholate in the cytosol_0. Glycocholate amidohydrolase (EC 3.5.1.24), encoded by fig|525898.7.peg.661.
- H2O + Glycochenodeoxycholate ⇌ Glycine + Chenodiol in the cytosol_0. Glycochenodeoxycholate amidohydrolase (EC 3.5.1.24), encoded by fig|525898.7.peg.661.